N-Glycan biosynthesis in Mesorhizobium australicum (strain LMG 24608 / HAMBI 3006 / WSM2073)
Subsystem of Path2Models BMID000000142182, a genome-scale metabolic model of Mesorhizobium australicum (strain LMG 24608 / HAMBI 3006 / WSM2073). It holds 1 reaction and 1 gene.
The model assigns no subsystems; reactions are grouped by the KEGG pathway of their KEGG reaction, so a group may be only a fragment of its pathway. Arrows are two-way because the pipeline did not curate directions.

- H(+) + GDP-alpha-D-mannose + Dolichyl phosphate ⇌ Dolichyl phosphate D-mannose + GDP(2-) in the intracellular. GDPmannose:dolichyl-phosphate O-beta-D-mannosyltransferase (EC 2.4.1.83), encoded by MESAU_RS29105. KEGG R01009.